CITRIC ACID CYCLE in an organism or community that the file does not name
Subsystem of iCHOv1 (SBRG/bigg_models_data), a genome-scale metabolic model of an organism or community that the file does not name. It holds 18 reactions and 24 genes.

reaction | equation | compartment | EC | gene rule | PMID
ATP-Citrate lyase | CoA + ATP(4-) + Citrate => Acetyl-CoA + ADP(3-) + phosphate + Oxaloacetate | cytosol | 2.3.3.8, 4.1.3.6 | 100773325 | -
malate dehydrogenase | NAD(1-) + (S)-malate(2-) <=> H+ + NADH(2-) + Oxaloacetate | cytosol | 1.1.1.299, 1.1.1.37 | (100756246) or (100764352) | -
aconitase | Citrate <=> Isocitrate | cytosol | 4.2.1.3 | (100766024) or (100759203) | -
isocitrate dehydrogenase (NADP) | NADP(-3) + Isocitrate => NADPH(-4) + CO2 + 2-Oxoglutarate | cytosol | - | 100758958 | -
Isocitrate dehydrogenase (NADP+) | NADP(-3) + Isocitrate => NADPH(-4) + CO2 + 2-Oxoglutarate | peroxisome | 1.1.1.42 | 100758958 | -
succinate dehydrogenase | FAD + Succinate <=> FADH2 + Fumarate | mitochondrion | 1.3.5.1 | 100750732 and 100774657 and 100689402 and 100771246 | -
fumarase, mitochondrial | H2O + Fumarate <=> (S)-malate(2-) | mitochondrion | 4.2.1.2 | 100773218 | -
malate dehydrogenase, mitochondrial | NAD(1-) + (S)-malate(2-) <=> H+ + NADH(2-) + Oxaloacetate | mitochondrion | 1.1.1.299, 1.1.1.37 | 100763194 | -
citrate synthase | H2O + Acetyl-CoA + Oxaloacetate => H+ + CoA + Citrate | mitochondrion | 2.3.3.1, 2.3.3.16, 2.3.3.3 | 100750580 | -
Aconitate hydratase | Citrate <=> Isocitrate | mitochondrion | 4.2.1.3 | 100759203 | -
Isocitrate dehydrogenase (NAD+) | NAD(1-) + Isocitrate => NADH(2-) + 2-Oxoglutarate + CO2 | mitochondrion | 1.1.1.286, 1.1.1.41 | 100754480 and 100771661 and 100751753 | -
2-oxoglutarate dehydrogenase | NAD(1-) + 2-Oxoglutarate + CoA => NADH(2-) + CO2 + Succinyl-CoA | mitochondrion | 1.2.1.52, 1.2.4.2, 1.8.1.4 | 100689437 and 100758466 and (100764862 or 100769436) | -
Succinate--CoA ligase (GDP-forming) | CoA + Succinate + GTP <=> Succinyl-CoA + phosphate + GDP | mitochondrion | 6.2.1.4 | 100751457 and 100752265 | -
Succinate--CoA ligase (ADP-forming) | CoA + ATP(4-) + Succinate <=> ADP(3-) + Succinyl-CoA + phosphate | mitochondrion | 6.2.1.5 | 100751457 and 100761589 | -
Isocitrate dehydrogenase (NADP+) | NADP(-3) + Isocitrate <=> NADPH(-4) + 2-Oxoglutarate + CO2 | mitochondrion | - | 103158535 | -
L-Alanine:2-oxoglutarate aminotransferase Glutamate metabolism / Alanine and aspartate metabolism EC:2.6.1.2 | 2-Oxoglutarate + L-alanine <=> L-glutamate(1-) + pyruvate | mitochondrion | - | - | -
fumarase | H2O + Fumarate <=> (S)-malate(2-) | cytosol | 4.2.1.2 | 100773218 | -
malate dehydrogenase, peroxisomal | NAD(1-) + (S)-malate(2-) <=> H+ + NADH(2-) + Oxaloacetate | peroxisome | - | - | -